Path2Models BMID000000140502: Biosynthesis of vancomycin group antibiotics
Organism: Streptococcus thermophilus (strain ATCC BAA-491 / LMD-9)
1 reaction and 2 genes.
The model assigns no subsystems; reactions are grouped by the KEGG pathway of their KEGG reaction, so a group may be only a fragment of its pathway. Arrows are two-way because the pipeline did not curate directions.

- H2O + dTDP-4-dehydro-6-deoxy-alpha-D-glucose <=> dTDP-alpha-D-glucose in the intracellular. dTDPglucose 4,6-hydro-lyase (EC 4.2.1.46), encoded by STER_1222 or MetaCyc_GJ9F_1222_MONOMER.

Genes: STER_1222, MetaCyc_GJ9F_1222_MONOMER